Lactobacillus plantarum strain FlyG9.2.5 (Tjmoutinho/Lactobacillus): Galactose metabolism
Organism: Lactiplantibacillus plantarum
16 reactions and 21 genes.
The model file names no subsystems; reactions are grouped by the subsystem or pathway that their identifiers have in BiGG, VMH, KEGG or MetaCyc, so a group may be only a fragment of its pathway.

- UDP-glucose ⇌ UDP-galactose in the cytosol. UDPglucose 4-epimerase (EC 5.1.3.2), encoded by 1590_._611_._peg_._1835 or 1590_._611_._peg_._273 or 1590_._611_._peg_._990.
- UDP-galactose ⇌ UDP-D-galacto-1,4-furanose in the cytosol. UDP-D-galactopyranose furanomutase (EC 5.4.99.9), encoded by 1590_._611_._peg_._1307 or 1590_._611_._peg_._3134.
- UTP + D-Galactose 1-phosphate ⇌ PPi + UDP-galactose in the cytosol. UTP:alpha-D-galactose-1-phosphate uridylyltransferase (EC 2.7.7.10), encoded by 1590_._611_._peg_._157 or 1590_._611_._peg_._272.
- 6-Phospho-D-galactose ⇌ D-Tagatose 6-phosphate in the cytosol. D-Galactose 6-phosphate ketol-isomerase (EC 5.3.1.26), encoded by 1590_._611_._peg_._343.
- UTP + D-Tagatose 6-phosphate ⇌ UDP + H+ + D-Tagatose 1,6-biphosphate in the cytosol. UTP:D-Tagatose 6-phosphate 1-phosphotransferase (EC 2.7.1.11), encoded by 1590_._611_._peg_._598 or 1590_._611_._peg_._807.
- CTP + D-Tagatose 6-phosphate ⇌ H+ + CDP + D-Tagatose 1,6-biphosphate in the cytosol. CTP:D-Tagatose 6-phosphate 1-phosphotransferase (EC 2.7.1.11), encoded by 1590_._611_._peg_._598 or 1590_._611_._peg_._807.
- ATP + D-Tagatose 6-phosphate ⇌ ADP + H+ + D-Tagatose 1,6-biphosphate in the cytosol. ATP:D-tagatose-6-phosphate 1-phosphotransferase (EC 2.7.1.11, 2.7.1.144, 2.7.1.56), encoded by 1590_._611_._peg_._1845 or 1590_._611_._peg_._2191 or (1590_._611_._peg_._598 or 1590_._611_._peg_._807) or 1590_._611_._peg_._274.
- ITP + D-Tagatose 6-phosphate ⇌ H+ + IDP + D-Tagatose 1,6-biphosphate in the cytosol. ITP:D-Tagatose 6-phosphate 1-phosphotransferase (EC 2.7.1.11), encoded by 1590_._611_._peg_._598 or 1590_._611_._peg_._807.
- NAD + Galactitol 1-phosphate ⇌ NADH + H+ + D-Tagatose 6-phosphate in the cytosol. Galactitol-1-phosphate:NAD oxidoreductase (EC 1.1.1.-, 1.1.1.251), encoded by 1590_._611_._peg_._335 or 1590_._611_._peg_._335.
- H2O + Stachyose → Galactose + Melitose in the cytosol. a-galactosidase (stachyose) (EC 3.2.1.22), encoded by 1590_._611_._peg_._277.
- H2O + Melibiose ⇌ D-Glucose + Galactose in the cytosol. melibiose galactohydrolase (EC 3.2.1.22), encoded by 1590_._611_._peg_._277.
- ATP + Galactose ⇌ ADP + H+ + D-Galactose 1-phosphate in the cytosol. ATP:D-galactose 1-phosphotransferase (EC 2.7.1.6), encoded by 1590_._611_._peg_._274.
- H2O + Melitose → Sucrose + Galactose in the cytosol. Raffinose galactohydrolase (EC 3.2.1.22), encoded by 1590_._611_._peg_._277.
- H2O + Sucrose → D-Glucose + D-Fructose in the cytosol. sucrose glucohydrolase (EC 3.2.1.10, 3.2.1.20, 3.2.1.48), encoded by (1590_._611_._peg_._1543 or 1590_._611_._peg_._1546 or 1590_._611_._peg_._1547 or 1590_._611_._peg_._1562) or 1590_._611_._peg_._2533.
- 2-Dehydro-3-deoxy-D-galactonate 6-phosphate ⇌ Pyruvate + Glyceraldehyde3-phosphate in the cytosol. 2-dehydro-3-deoxy-D-galactonate-6-phosphate D-glyceraldehyde-3-phosphate-lyase (pyruvate-forming) (EC 4.1.2.21, 4.1.2.55), encoded by 1590_._611_._peg_._3415.
- H2O + Manninotriose → Galactose + Melibiose in the cytosol. rxn03838 (EC 3.2.1.22), encoded by 1590_._611_._peg_._277.